AGORA2 Acinetobacter baumannii OIFC065: Propanoate metabolism
Organism: Acinetobacter baumannii OIFC065
8 reactions and 10 genes.

- Acetoacetate + ATP + CoA → Acetoacetyl-CoA + AMP + Diphosphate in the cytosol. Acetoacetyl Coenzyme A:Acetate Coa-Transferase (EC 6.2.1.16), encoded by (ACIN5065_RS19535 or ACIN5065_RS12225) or ((ACIN5065_RS19535 or ACIN5065_RS12225 or ACIN5065_RS07630) and unknown gene). Rhea 16120; KEGG R01357; MetaNetX MNXR95136.
- ATP + CoA + Propionate → ADP + phosphate + Propanoyl-CoA in the cytosol. Acetate Coenzyme A Ligase (ADP-Forming) (EC 6.2.1.13), encoded by unknown gene and ACIN5065_RS08550. MetaNetX MNXR95221.
- H2O + Oxaloacetate + Propanoyl-CoA → 2-methylcitrate(3-) + CoA + H+ in the cytosol. 2-Methylcitrate Synthase (EC 2.3.3.5), encoded by ACIN5065_RS05030. Rhea 23783; KEGG R00931; MetaNetX MNXR101417.
- 2-methylcitrate(3-) → (Z)-but-2-ene-1,2,3-tricarboxylate + H2O in the cytosol. 2-methylcitrate dehydratase (EC 4.2.1.79), encoded by ACIN5065_RS05035. MetaNetX MNXR33677.
- (Z)-but-2-ene-1,2,3-tricarboxylate + H2O ⇌ (2S,3R)-3-hydroxybutane-1,2,3-tricarboxylate in the cytosol. 2-Methylisocitrate Dehydratase (EC 4.2.1.99), encoded by ACIN5065_RS16925. MetaNetX MNXR3548.
- (2S,3R)-3-hydroxybutane-1,2,3-tricarboxylate ⇌ Pyruvate + Succinate in the cytosol. methylisocitrate lyase (EC 4.1.3.30), encoded by ACIN5065_RS05025. MetaNetX MNXR3442.
- phosphate + Propanoyl-CoA → CoA + Propanoyl phosphate in the cytosol. Phosphate acetyltransferase (EC 2.3.1.8), encoded by ACIN5065_RS19130. MetaNetX MNXR4501.
- ADP + Propanoyl phosphate ⇌ ATP + Propionate in the cytosol. Propionate kinase (EC 2.7.2.1), encoded by ACIN5065_RS19125. MetaNetX MNXR4375.

Genes: ACIN5065_RS19535, ACIN5065_RS12225, ACIN5065_RS07630, ACIN5065_RS08550, ACIN5065_RS05035, ACIN5065_RS05025, ACIN5065_RS05030, ACIN5065_RS16925, ACIN5065_RS19125, ACIN5065_RS19130